AGORA2 Escherichia coli 99 1753: N-glycan degradation
Organism: Escherichia coli 99 1753
8 reactions and 9 genes.

reaction | equation | compartment | EC | gene rule | PMID
CMP-N-acetylneuraminate:alpha-N-acetylneuraminyl-2,3-beta-D-galactoside alpha-2,8-N-acetylneuraminyltransferase | CMP-N-acetyl-beta-neuraminate(2-) + alpha-N-acetylneuraminosyl-(2->3)-beta-D-galactosyl-(1->4)-beta-D-glucosylceramide(1-) <-> CMP + GD3 + H+ | cytosol | - | WP_000347215.1 or BB95_RS20710 | -
CMP-N-acetylneuraminate:alpha-N-acetylneuraminyl-2,3-beta-D-galactoside alpha-2,8-N-acetylneuraminyltransferase | alpha-N-Acetylneuraminyl-2,3-beta-D-galactosyl-R + CMP-N-acetyl-beta-neuraminate(2-) <-> alpha-N-Acetylneuraminyl-2,8-alpha-N-acetylneuraminyl-2,3-beta-D- galactosyl-R + CMP + H+ | cytosol | - | WP_000347215.1 or BB95_RS20710 | -
Acylneuraminyl hydrolase | N-acetylneuraminate + GT1b <-> GQ1 + H2O | cytosol | - | WP_000871478.1 | -
Acylneuraminyl hydrolase | N-acetylneuraminate + D-galactosyl-N-acylsphingosine + H+ <-> N-Acetylneuraminyl-Galactosylceramide + H2O | cytosol | - | WP_000871478.1 | -
beta-L-galactose-1-phosphate phosphohydrolase | D-galactopyranose 1-phosphate + H2O <-> L-Galactose + phosphate | cytosol | - | WP_001302045.1 | -
Dolichyl-beta-D-mannosyl-phosphate dolichylphosphohydrolase | Dolichyl phosphate D-mannose, human liver homolog + 10 H2O <-> dolichyl phosphate(2-) + 10 H+ + 10 D-Mannose | cytosol | - | WP_001302384.1 | -
D-Galactosyl-N-acetyl-D-galactosaminyl-(N-acetylneuraminyl)-D- galactosyl-D-glucosylceramide galactohydrolase | ganglioside GM1 + H2O <-> N-Acetyl-D-galactosaminyl-1,4-beta-N-acetylneuraminyl-2,3-alpha-D- galactosyl-1,4-beta-D-glucosylceramide + D-Galactose | cytosol | - | WP_000177948.1 or BB95_RS21095 | -
UDP-alpha-D-galactose:D-galactosyl-(1->4)-beta-D-glucosyl-R 3-beta-galactosyltransferase | D-Galactosyl-1,4-beta-D-glucosyl-R + UDP-D-galactose(2-) <-> D-Galactosyl-1,3-beta-D-galactosyl-1,4-beta-D-glucosyl-R + H+ + UDP | cytosol | - | BB95_RS22060 or WP_000139661.1 | -

Genes: WP_000347215.1, BB95_RS20710, WP_000871478.1, WP_001302045.1, WP_001302384.1, WP_000177948.1, BB95_RS21095, BB95_RS22060, WP_000139661.1